Alanine and Aspartate Metabolism in Chryseobacterium solincola DSM 22468
Subsystem of EMBL GEMs Chryseobacterium solincola DSM 22468, a genome-scale metabolic model of Chryseobacterium solincola DSM 22468. It holds 7 reactions and 8 genes.
The model file names no subsystems; reactions are grouped by the subsystem or pathway that their identifiers have in BiGG, VMH, KEGG or MetaCyc, so a group may be only a fragment of its pathway.

- L-Alanine ⇌ D-Alanine in the cytosol. Alanine racemase (EC 5.1.1.1), encoded by WP_039342379.1.
- 2-Oxoglutarate + L-Alanine ⇌ L-Glutamate + Pyruvate in the cytosol. L-alanine transaminase (EC 2.6.1.2), encoded by WP_039341305.1.
- 2-Oxoglutarate + L-Aspartate ⇌ L-Glutamate + Oxaloacetate in the cytosol. Aspartate transaminase (EC 2.6.1.1), encoded by WP_039341305.1 or WP_039344634.1.
- L-Asparagine + H2O → L-Aspartate + Ammonium in the periplasm. L-asparaginase (EC 3.5.1.38), encoded by WP_039343637.1.
- L-Asparagine + H2O → L-Aspartate + Ammonium in the cytosol. L-asparaginase (EC 3.5.1.38), encoded by WP_039343637.1 or WP_039344682.1 or WP_039345946.1.
- L-Aspartate + ATP + L-Glutamine + H2O → AMP + L-Asparagine + L-Glutamate + H+ + Diphosphate in the cytosol. Asparagine synthase (glutamine-hydrolysing) (EC 6.3.5.4), encoded by WP_039343706.1.
- L-Aspartate → Fumarate + Ammonium in the cytosol. L-aspartase (EC 4.3.1.1), encoded by WP_039343852.1.

Genes: WP_039342379.1, WP_039341305.1, WP_039343637.1, WP_039344682.1, WP_039345946.1, WP_039343706.1, WP_039343852.1, WP_039344634.1